Porphyrin and chlorophyll metabolism in an organism or community that the file does not name
Subsystem of unknown_taxon_SEED_model (freiburgermsu/CommScores), a genome-scale metabolic model of an organism or community that the file does not name. It holds 23 reactions and 28 genes.
The model file names no subsystems; reactions are grouped by the subsystem or pathway that their identifiers have in BiGG, VMH, KEGG or MetaCyc, so a group may be only a fragment of its pathway.

- 4 H+ + UroporphyrinogenI → 4 CO2 + CoproporphyrinogenI in the cytosol. Uroporphyrinogen I carboxy-lyase (EC 4.1.1.37), encoded by BI_S3_assembly.RAST.CDS.4373 or BI_S3_assembly.RAST.CDS.4373_mRNA.
- 2 5-Aminolevulinate → 2 H2O + H+ + Porphobilinogen in the cytosol. 5 aminolevulinate hydro lyase adding 5 aminolevulinate and cyclizing porphobilinogen forming (EC 4.2.1.24), encoded by BI_S3_assembly.RAST.CDS.26 or BI_S3_assembly.RAST.CDS.26_mRNA.
- H2O + 4 Porphobilinogen → 4 NH3 + Hydroxymethylbilane in the cytosol. porphobilinogen 4 2 carboxyethyl 3 carboxymethylpyrrol 2 ylmethyltransferase hydrolysing (EC 2.5.1.61, 4.3.1.8), encoded by BI_S3_assembly.RAST.CDS.4242 or BI_S3_assembly.RAST.CDS.4242_mRNA.
- Hydroxymethylbilane ⇌ H2O + UroporphyrinogenIII in the cytosol. Hydroxymethylbilane hydro-lyase(cyclizing) (EC 4.2.1.75), encoded by BI_S3_assembly.RAST.CDS.4241 or BI_S3_assembly.RAST.CDS.4241_mRNA.
- 4 H+ + UroporphyrinogenIII → 4 CO2 + CoproporphyrinogenIII in the cytosol. Uroporphyrinogen-III carboxy-lyase (EC 4.1.1.37), encoded by BI_S3_assembly.RAST.CDS.4373 or BI_S3_assembly.RAST.CDS.4373_mRNA.
- 2 S-Adenosyl-L-methionine + CoproporphyrinogenIII → 2 CO2 + 2 L-Methionine + ProtoporphyrinogenIX + 2 5'-Deoxyadenosine in the cytosol. coproporphyrinogen III S adenosyl L methionine oxidoreductasedecarboxylating (EC 1.3.98.3, 1.3.99.22), encoded by BI_S3_assembly.RAST.CDS.4084 or BI_S3_assembly.RAST.CDS.4084_mRNA.
- O2 + 2 H+ + CoproporphyrinogenIII → 2 H2O + 2 CO2 + ProtoporphyrinogenIX in the cytosol. Coproporphyrinogen:oxygen oxidoreductase(decarboxylating) (EC 1.3.3.3), encoded by BI_S3_assembly.RAST.CDS.3691 or BI_S3_assembly.RAST.CDS.3691_mRNA.
- NAD + Precorrin 2 ⇌ NADH + 2 H+ + Sirohydrochlorin in the cytosol. S-Adenosyl-L-methionine:uroporphyrin-III C-methyltransferase (EC 1.3.1.76), encoded by BI_S3_assembly.RAST.CDS.1503 or BI_S3_assembly.RAST.CDS.3391.
- 2 H+ + Siroheme ⇌ Sirohydrochlorin + Fe2+ in the cytosol. S-Adenosyl-L-methionine:uroporphyrin-III C-methyltransferase (EC 4.99.1.4), encoded by BI_S3_assembly.RAST.CDS.1503 or BI_S3_assembly.RAST.CDS.3391.
- O2 + 4 H+ + 4 Fe2+ → 2 H2O + 4 fe3 in the cytosol. Fe(II):oxygen oxidoreductase (EC 1.16.3.1), encoded by BI_S3_assembly.RAST.CDS.1472 or BI_S3_assembly.RAST.CDS.1472_mRNA.
- Protoporphyrin + Fe2+ ⇌ Heme + 2 H+ in the cytosol. protoheme ferro lyase protoporphyrin forming (EC 4.99.1.1), encoded by (BI_S3_assembly.RAST.CDS.164 or BI_S3_assembly.RAST.CDS.164_mRNA) or (BI_S3_assembly.RAST.CDS.798 or BI_S3_assembly.RAST.CDS.798_mRNA).
- H2O + Heme + Farnesyldiphosphate → PPi + H+ + hemeO in the cytosol. protoheme IX farnesyltransferase (EC 2.5.1.-), encoded by BI_S3_assembly.RAST.CDS.90.
- 5-Aminolevulinate ⇌ L-Glutamate1-semialdehyde in the cytosol. (S)-4-Amino-5-oxopentanoate 4,5-aminomutase (EC 5.4.3.8), encoded by BI_S3_assembly.RAST.CDS.3271 or BI_S3_assembly.RAST.CDS.3271_mRNA.
- FMNH2 + 2 Cob(II)yrinate diamide ⇌ FMN + 3 H+ + 2 Cob(I)yrinate diamide in the cytosol. cob(II)yrinic acid-a,c-diamide:FMN oxidoreductase (EC 1.16.8.1), encoded by BI_S3_assembly.RAST.CDS.3067 or BI_S3_assembly.RAST.CDS.3067_mRNA.
- ATP + H+ + Cob(I)yrinate diamide → Triphosphate + Adenosyl cobyrinate diamide in the cytosol. ATP:cob(I)yrinic acid-a,c-diamide Cobeta-adenosyltransferase (EC 2.5.1.17), encoded by BI_S3_assembly.RAST.CDS.2834 or BI_S3_assembly.RAST.CDS.2834_mRNA.
- ATP + Cbl ⇌ Calomide + Triphosphate in the cytosol. ATP:cob(I)alamin Co-beta-adenosyltransferase (EC 2.5.1.17), encoded by BI_S3_assembly.RAST.CDS.2834 or BI_S3_assembly.RAST.CDS.2834_mRNA.
- ATP + H+ + Cobinamide → Triphosphate + Adenosyl cobinamide in the cytosol. ATP:cobinamide Cobeta-adenosyltransferase (EC 2.5.1.17), encoded by BI_S3_assembly.RAST.CDS.2834 or BI_S3_assembly.RAST.CDS.2834_mRNA.
- ATP + Adenosyl cobinamide → ADP + H+ + Adenosyl cobinamide phosphate in the cytosol. Adenosyl cobinamide kinase (EC 2.7.1.156), encoded by BI_S3_assembly.RAST.CDS.899.
- GTP + Adenosyl cobinamide phosphate → Adenosylcobinamide-GDP + PPi + H+ in the cytosol. Adenosyl cobinamide phosphate guanyltransferase (EC 2.7.7.62), encoded by unknown gene.
- alpha-Ribazole + Adenosylcobinamide-GDP → H+ + GMP + Calomide in the cytosol. Adenosylcobalamin 5'-phosphate synthase (EC 2.7.8.26), encoded by unknown gene.
- GTP + Adenosyl cobinamide → GDP + H+ + Adenosyl cobinamide phosphate in the cytosol. rxn04413 (EC 2.7.1.156), encoded by BI_S3_assembly.RAST.CDS.899.
- Nicotinate ribonucleotide + Dimethylbenzimidazole → H+ + Niacin + alpha-Ribazole 5'-phosphate in the cytosol. Nicotinate nucleotide dimethylbenzimidazole phospho D ribosyltransferase (EC 2.4.2.21), encoded by unknown gene.
- alpha-Ribazole 5'-phosphate + H2O → alpha-Ribazole + Phosphate in the cytosol. alpha-ribazole 5-phosphate phosphatase (EC 3.1.3.73), encoded by unknown gene.